# De Novo Triacylglycerol Biosynthesis TG(8:0/i-22:0/i-13:0) (SMP0037825, PW038728)

Organism: Homo sapiens
Category: Metabolic

## Steps
1. NADH + Dihydroxyacetone phosphate + Hydrogen Ion => NAD + Glycerol 3-phosphate; catalyst: Glycerol-3-phosphate dehydrogenase [NAD(+)], cytoplasmic (GPD1)
2. Octanoyl-CoA + Glycerol 3-phosphate => Coenzyme A + LPA(8:0/0:0); catalyst: Glycerol-3-phosphate acyltransferase 1, mitochondrial (GPAM)
3. LPA(8:0/0:0) + Isodocosanoyl-CoA => Coenzyme A + PA(8:0/i-22:0); catalyst: 1-acyl-sn-glycerol-3-phosphate acyltransferase alpha (AGPAT1)
4. Water + PA(8:0/i-22:0) => DG(8:0/i-22:0/0:0) + Phosphate; catalyst: Phosphatidate phosphatase LPIN1 (LPIN1)
5. DG(8:0/i-22:0/0:0) + Isotridecanoyl-CoA => Coenzyme A + TG(8:0/i-22:0/i-13:0); catalyst: Diacylglycerol O-acyltransferase 1 (DGAT1)

## Linked pathways
Glycolysis via Dihydroxyacetone phosphate

## Proteins
Glycerol-3-phosphate acyltransferase 1, mitochondrial (GPAM, Q9HCL2); Glycerol-3-phosphate dehydrogenase [NAD(+)], cytoplasmic (GPD1, P21695); 1-acyl-sn-glycerol-3-phosphate acyltransferase alpha (AGPAT1, Q99943); Diacylglycerol O-acyltransferase 1 (DGAT1, O75907); Phosphatidate phosphatase LPIN1 (LPIN1, Q14693)

## Metabolites
Coenzyme A; DG(8:0/i-22:0/0:0); Dihydroxyacetone phosphate; Glycerol 3-phosphate; Hydrogen Ion; Isodocosanoyl-CoA; Isotridecanoyl-CoA; LPA(8:0/0:0); NAD; NADH; Octanoyl-CoA; PA(8:0/i-22:0); Phosphate; TG(8:0/i-22:0/i-13:0); Water

## Description
A triglyceride (TG, triacylglycerol, TAG, or triacylglyceride) is an ester derived from glycerol and three fatty acids. Triglycerides are the main constituents of body fat in humans and other animals, as well as vegetable fat. They are also present in the blood to enable the bidirectional transference of adipose fat and blood glucose from the liver, and are a major component of human skin oils. (Wikipedia) De novo biosynthesis of triglycerides is also known as the phosphatidic acid pathway, and it is mainly associated with the liver and adipose tissue. All membrane-localized enzymes are coloured dark green in the image. First, dihydroxyacetone phosphate (or glycerone phosphate) from glycolysis is used by the cytosolic enzyme glycerol-3-phosphate dehydrogenase [NAD(+)] to synthesize sn-glycerol 3-phosphate. Second, the mitochondrial outer membrane enzyme glycerol-3-phosphate acyltransferase esterifies an acyl-group to the sn-1 position of sn-glycerol 3-phosphate to form 1-acyl-sn-glycerol 3-phosphate (lysophosphatidic acid or LPA). The next three steps are localized to the endoplasmic reticulum membrane. The enzyme 1-acyl-sn-glycerol-3-phosphate acyltransferase converts LPA into phosphatidic acid (1,2-diacyl-sn-glycerol 3-phosphate) by esterifying an acyl-group to the sn-2 position of the glycerol backbone. Next, magnesium-dependent phosphatidate phosphatase catalyzes the conversion of phosphatidic acid into diacylglycerol. Last, the enzyme diacylglycerol O-acyltransferase synthesizes triacylglycerol from diacylglycerol and a fatty acyl-CoA.

## References
PMID 18238778, PMID 21873652, PMID 16214399, PMID 8944226, PMID 24549054, PMID 7772607, PMID 14702039, PMID 17974005